output_orthofinder_from_LF82 (PaulineGHG/aucomana): thiamine formation from pyrithiamine and oxythiamine (yeast)
Organism: an organism or community that the file does not name
3 reactions and 3 genes.

reaction | equation | compartment | EC | gene rule | PMID
PYRIMSYN3-RXN: Phosphomethylpyrimidine kinase | 4-amino-2-methyl-5-(phosphooxymethyl)pyrimidine + ATP => 4-amino-2-methyl-5-(diphosphooxymethyl)pyrimidine + ADP | cytosol | - | UTI89_C2377 | -
THI-P-SYN-RXN: Thiamine-phosphate pyrophosphorylase | 4-methyl-5-(2-phosphooxyethyl)thiazole + 4-amino-2-methyl-5-(diphosphooxymethyl)pyrimidine + H+ => thiamine phosphate + diphosphate | cytosol | - | UTI89_C3826 | -
THIAZOLSYN3-RXN: hydroxyethylthiazole kinase | ATP + 5-(2-hydroxyethyl)-4-methylthiazole => H+ + ADP + 4-methyl-5-(2-phosphooxyethyl)thiazole | cytosol | - | UTI89_C2378 | -

Genes: UTI89_C2377, UTI89_C3826, UTI89_C2378